# Cardiolipin Biosynthesis CL(18:2(9Z,12Z)/18:0/20:3(11Z,14Z,17Z)/20:2(11Z,14Z)) (PW300713)

Organism: Mus musculus
Category: Metabolic
Propagated by homology from PW219005

## Reactions among these elements
1. Dihydroxyacetone phosphate + NADH => Glycerol 3-phosphate + NAD; enzyme: Glycerol-3-phosphate dehydrogenase [NAD(+)], cytoplasmic (Gpd1)
2. Linoleoyl-CoA + Glycerol 3-phosphate => Coenzyme A + LysoPA(18:2(9Z,12Z)/0:0); enzyme: Glycerol-3-phosphate acyltransferase (Gpam), glycerol-3-phosphate acyltransferase
3. LysoPA(18:2(9Z,12Z)/0:0) + Stearoyl-CoA => PA(18:2(9Z,12Z)/18:0) + Coenzyme A; enzyme: 1-Acyl-sn-glycerol-3-phosphate acyltransferase epsilon (Agpat5)
4. Cytidine triphosphate + PA(18:2(9Z,12Z)/18:0) => Pyrophosphate + CDP-DG(18:2(9Z,12Z)/18:0); enzyme: Phosphatidate cytidylyltransferase 2 (Cds2)
5. CDP-DG(18:2(9Z,12Z)/18:0) + Glycerol 3-phosphate => PGP(18:2(9Z,12Z)/18:0) + Cytidine monophosphate; enzyme: CDP-diacylglycerol--glycerol-3-phosphate 3-phosphatidyltransferase, mitochondrial (Pgs1)

## Proteins
Glycerol-3-phosphate dehydrogenase [NAD(+)], cytoplasmic (Gpd1, P13707); Glycerol-3-phosphate dehydrogenase [NAD(+)], cytoplasmic (Gpd1, Q5DTS5); 1-Acyl-sn-glycerol-3-phosphate acyltransferase epsilon (Agpat5, Q9D1E8); 1-acyl-sn-glycerol-3-phosphate acyltransferase epsilon (Agpat5, Q8CGN6); Phosphatidate cytidylyltransferase 2 (Cds2, Q99L43); Phosphatidate cytidylyltransferase 2 (Cds2, Q6NSU1); CDP-diacylglycerol--glycerol-3-phosphate 3-phosphatidyltransferase, mitochondrial (Pgs1, Q8BHF7); CDP-diacylglycerol--glycerol-3-phosphate 3-phosphatidyltransferase, mitochondrial (Pgs1, Q8R4R7); Phosphatidylglycerophosphatase and protein-tyrosine phosphatase 1 (Ptpmt1, Q66GT5); Phosphatidylglycerophosphatase and protein-tyrosine phosphatase 1 (Ptpmt1, Q9D622); Glycerol-3-phosphate acyltransferase; Cardiolipin synthase

## Genes in the diagram
Gpam, Crls1

## Metabolites
CDP-DG(18:2(9Z,12Z)/18:0); Coenzyme A; Cytidine monophosphate; Cytidine triphosphate; Dihydroxyacetone phosphate; Glycerol 3-phosphate; Hydrogen Ion; Linoleoyl-CoA; LysoPA(18:2(9Z,12Z)/0:0); NAD; NADH; PA(18:2(9Z,12Z)/18:0); PG(16:0/16:0); PGP(18:2(9Z,12Z)/18:0); Phosphate; Pyrophosphate; Stearoyl-CoA; Water

## Summary
Cardiolipin (CL) is an important component of the inner mitochondrial membrane where it constitutes about 20% of the total lipid composition. It is essential for the optimal function of numerous enzymes that are involved in mitochondrial energy metabolism (Wikipedia). Cardiolipin biosynthesis occurs mainly in the mitochondria, but there also exists an alternative synthesis route for CDP-diacylglycerol that takes place in the endoplasmic reticulum. This second route may supplement this pathway. All membrane-localized enzymes are coloured dark green in the image. First, dihydroxyacetone phosphate (or glycerone phosphate) from glycolysis is used by the cytosolic enzyme glycerol-3-phosphate dehydrogenase [NAD(+)] to synthesize sn-glycerol 3-phosphate. Second, the mitochondrial outer membrane enzyme glycerol-3-phosphate acyltransferase esterifies an acyl-group to the sn-1 position of sn-glycerol 3-phosphate to form 1-acyl-sn-glycerol 3-phosphate (lysophosphatidic acid or LPA). Third, the enzyme 1-acyl-sn-glycerol-3-phosphate acyltransferase converts LPA into phosphatidic acid (PA or 1,2-diacyl-sn-glycerol 3-phosphate) by esterifying an acyl-group to the sn-2 position of the glycerol backbone. PA is then transferred to the inner mitochondrial membrane to continue cardiolipin synthesis. Fourth, magnesium-dependent phosphatidate cytidylyltransferase catalyzes the conversion of PA into CDP-diacylglycerol. Fifth, CDP-diacylglycerol--glycerol-3-phosphate 3-phosphatidyltransferase synthesizes phosphatidylglycerophosphate (PGP). Sixth, phosphatidylglycerophosphatase and protein-tyrosine phosphatase dephosphorylates PGP to form phosphatidylglycerol (PG). Last, cardiolipin synthase catalyzes the synthesis of cardiolipin by transferring a phosphatidyl group from a second CDP-diacylglycerol to PG. It requires a divalent metal cation cofactor.